One subsystem of 1946326.0 (lanl/friendlyNets), a genome-scale metabolic model of Chthonomonas sp. UBA2017: 12 reactions and 10 genes.
The model file names no subsystems; reactions are grouped by the subsystem or pathway that their identifiers have in BiGG, VMH, KEGG or MetaCyc, so a group may be only a fragment of its pathway.

1. N-acetylmuramate 6-phosphate hydro-lyase (N-acetyl-D-glucosamine 6-phosphate forming), EC 4.2.1.126
   MurNAc 6-phosphate + H2O <-> D-Lactate + H+ + N-Acetyl-D-glucosamine 6-phosphate  (cytosol)
   Genes: MBL8049432.1

2. N-Acetyl-D-glucosamine-6-phosphate amidohydrolase, EC 3.5.1.25
   N-Acetyl-D-glucosamine 6-phosphate + H2O <-> Acetate + D-Glucosamine phosphate  (cytosol)
   Genes: MBL8049117.1

3. D-glucosamine-6-phosphate aminohydrolase (ketol isomerizing), EC 3.5.99.6
   H2O + D-Glucosamine phosphate -> NH3 + D-fructose-6-phosphate  (cytosol)
   Genes: MBL8049461.1

4. D-Glucosamine 1-phosphate 1,6-phosphomutase, EC 5.4.2.10
   D-Glucosamine1-phosphate <-> D-Glucosamine phosphate  (cytosol)
   Genes: MBL8048436.1

5. N-Acetyl-D-glucosamine 6-phosphate 2-epimerase, EC 5.1.3.9
   N-Acetyl-D-glucosamine 6-phosphate <-> N-Acetylmannosamine 6-phosphate  (cytosol)
   Genes: MBL8048233.1

6. UDP-N-acetylmuramate:NADP+ oxidoreductase, EC 1.1.1.158, 1.3.1.98
   NADP + UDP-MurNAc <-> UDP-N-acetylglucosamine enolpyruvate + NADPH + H+  (cytosol)
   Genes: MBL8048001.1

7. Acetyl-CoA:D-glucosamine-1-phosphate N-acetyltransferase, EC 2.3.1.157
   D-Glucosamine1-phosphate + Acetyl-CoA -> N-Acetyl-D-glucosamine1-phosphate + CoA + H+  (cytosol)
   Genes: MBL8048411.1 and MBL8048411.1

8. UTP:N-acetyl-alpha-D-glucosamine-1-phosphate uridylyltransferase, EC 2.7.7.23
   UTP + N-Acetyl-D-glucosamine1-phosphate -> PPi + UDP-N-acetylglucosamine  (cytosol)
   Genes: MBL8048411.1 and MBL8048411.1

9. UDP-N-acetyl-D-glucosamine 2-epimerase, EC 3.2.1.183, 5.1.3.14
   H2O + UDP-N-acetylglucosamine -> N-Acetyl-D-mannosamine + UDP  (cytosol)
   Genes: MBL8047623.1

10. UDP-N-acetyl-D-glucosamine 2-epimerase, EC 5.1.3.14
   UDP-N-acetylglucosamine <-> UDP-N-acetyl-D-mannosamine  (cytosol)
   Genes: MBL8047623.1

11. Phosphoenolpyruvate:UDP-N-acetyl-D-glucosamine 1-carboxyvinyl-transferase, EC 2.5.1.7
   UDP-N-acetylglucosamine + Phosphoenolpyruvate -> Phosphate + UDP-N-acetylglucosamine enolpyruvate  (cytosol)
   Genes: MBL8047761.1

12. UDP-N-acetyl-D-glucosamine:NAD+ 6-oxidoreductase, EC 1.1.1.136
   H2O + 2 NAD + UDP-N-acetylglucosamine <-> UDP-N-acetyl-D-glucosaminouronate + 2 NADH + 3 H+  (cytosol)
   Genes: MBL8048456.1

Genes: MBL8047623.1, MBL8049117.1, MBL8049432.1, MBL8049461.1, MBL8048233.1, MBL8048001.1, MBL8047761.1, MBL8048456.1, MBL8048411.1, MBL8048436.1

Subsystem: Amino sugar and nucleotide sugar metabolism